Phosphatidylinositol signaling system in an organism or community that the file does not name (part 1 of 2)
Subsystem of The Consensus Genome-Scale Metabolic Model of Yeast (hongzhonglu/digital_cell_course), a genome-scale metabolic model of an organism or community that the file does not name. It holds 216 reactions and 22 genes.

reaction | equation | compartment | EC | gene rule | PMID
4PP-IP5 pyrophosphorylation to 4,5-PP2-IP4 | 4-diphospho-1D-myo-inositol pentakisphosphate + ATP + 2 H+ -> 4,5-bis(diphospho)-1D-myo-inositol tetrakisphosphate + ADP + H2O | cytoplasm | 2.7.4.21 | COBRAProtein159 [KCS1] | 17412958
5-diphosphoinositol-1,2,3,4,6-pentakisphosphate synthase | ATP + H+ + myo-inositol hexakisphosphate -> 5-diphospho-1D-myo-inositol pentakisphosphate + ADP | cytoplasm | 2.7.4.21 | COBRAProtein159 [KCS1] | 11956213
6PP-IP5 pyrophosphorylation to 5,6-PP2-IP4 | 6-diphospho-1D-myo-inositol pentakisphosphate + ATP + 2 H+ -> 5,6-bis(diphospho)-1D-myo-inositol tetrakisphosphate + ADP + H2O | cytoplasm | 2.7.4.21 | COBRAProtein159 [KCS1] | 17412958
diphosphoinositol-1,3,4,6-tetrakisphosphate synthase | ATP + 5 H+ + myo-inositol 1,3,4,5,6-pentakisphosphate + 2 phosphate -> 5,6-bis(diphospho)-1D-myo-inositol tetrakisphosphate + ADP + 2 H2O | cytoplasm | 2.7.4.21 | COBRAProtein159 [KCS1] | 11956213
myo-inositol 1-phosphatase | 1D-myo-inositol 1-phosphate + H2O -> myo-inositol + phosphate | cytoplasm | 3.1.3.25 | COBRAProtein193 [INM2] or COBRAProtein404 [INM1] | 10844654
CDP-diacylglycerol synthase (1-16:0, 2-16:1), ER membrane | H+ + phosphatidate (1-16:0, 2-16:1) + CTP <-> diphosphate + CDP-diacylglycerol (1-16:0, 2-16:1) | endoplasmic reticulum membrane | 2.7.7.41 | COBRAProtein43 [CDS1] | 22345606
PI synthase (1-16:0, 2-16:1), ER membrane | CDP-diacylglycerol (1-16:0, 2-16:1) + myo-inositol -> H+ + CMP + 1-phosphatidyl-1D-myo-inositol (1-16:0, 2-16:1) | endoplasmic reticulum membrane | 2.7.8.11 | COBRAProtein896 [PIS1] | 22345606
CDP-diacylglycerol synthase (1-16:1, 2-16:1), ER membrane | H+ + phosphatidate (1-16:1, 2-16:1) + CTP <-> diphosphate + CDP-diacylglycerol (1-16:1, 2-16:1) | endoplasmic reticulum membrane | 2.7.7.41 | COBRAProtein43 [CDS1] | 22345606
PI synthase (1-16:1, 2-16:1), ER membrane | CDP-diacylglycerol (1-16:1, 2-16:1) + myo-inositol -> H+ + CMP + 1-phosphatidyl-1D-myo-inositol (1-16:1, 2-16:1) | endoplasmic reticulum membrane | 2.7.8.11 | COBRAProtein896 [PIS1] | 22345606
CDP-diacylglycerol synthase (1-18:0, 2-16:1), ER membrane | H+ + phosphatidate (1-18:0, 2-16:1) + CTP <-> diphosphate + CDP-diacylglycerol (1-18:0, 2-16:1) | endoplasmic reticulum membrane | 2.7.7.41 | COBRAProtein43 [CDS1] | 22345606
PI synthase (1-18:0, 2-16:1), ER membrane | CDP-diacylglycerol (1-18:0, 2-16:1) + myo-inositol -> H+ + CMP + 1-phosphatidyl-1D-myo-inositol (1-18:0, 2-16:1) | endoplasmic reticulum membrane | 2.7.8.11 | COBRAProtein896 [PIS1] | 22345606
CDP-diacylglycerol synthase (1-18:1, 2-16:1), ER membrane | H+ + phosphatidate (1-18:1, 2-16:1) + CTP <-> diphosphate + CDP-diacylglycerol (1-18:1, 2-16:1) | endoplasmic reticulum membrane | 2.7.7.41 | COBRAProtein43 [CDS1] | 22345606
PI synthase (1-18:1, 2-16:1), ER membrane | CDP-diacylglycerol (1-18:1, 2-16:1) + myo-inositol -> H+ + CMP + 1-phosphatidyl-1D-myo-inositol (1-18:1, 2-16:1) | endoplasmic reticulum membrane | 2.7.8.11 | COBRAProtein896 [PIS1] | 22345606
CDP-diacylglycerol synthase (1-16:0, 2-18:1), ER membrane | H+ + phosphatidate (1-16:0, 2-18:1) + CTP <-> diphosphate + CDP-diacylglycerol (1-16:0, 2-18:1) | endoplasmic reticulum membrane | 2.7.7.41 | COBRAProtein43 [CDS1] | 22345606
PI synthase (1-16:0, 2-18:1), ER membrane | CDP-diacylglycerol (1-16:0, 2-18:1) + myo-inositol -> H+ + CMP + 1-phosphatidyl-1D-myo-inositol (1-16:0, 2-18:1) | endoplasmic reticulum membrane | 2.7.8.11 | COBRAProtein896 [PIS1] | 22345606
CDP-diacylglycerol synthase (1-16:1, 2-18:1), ER membrane | H+ + phosphatidate (1-16:1, 2-18:1) + CTP <-> diphosphate + CDP-diacylglycerol (1-16:1, 2-18:1) | endoplasmic reticulum membrane | 2.7.7.41 | COBRAProtein43 [CDS1] | 22345606
PI synthase (1-16:1, 2-18:1), ER membrane | CDP-diacylglycerol (1-16:1, 2-18:1) + myo-inositol -> H+ + CMP + 1-phosphatidyl-1D-myo-inositol (1-16:1, 2-18:1) | endoplasmic reticulum membrane | 2.7.8.11 | COBRAProtein896 [PIS1] | 22345606
CDP-diacylglycerol synthase (1-18:0, 2-18:1), ER membrane | H+ + phosphatidate (1-18:0, 2-18:1) + CTP <-> diphosphate + CDP-diacylglycerol (1-18:0, 2-18:1) | endoplasmic reticulum membrane | 2.7.7.41 | COBRAProtein43 [CDS1] | 22345606
PI synthase (1-18:0, 2-18:1), ER membrane | CDP-diacylglycerol (1-18:0, 2-18:1) + myo-inositol -> H+ + CMP + 1-phosphatidyl-1D-myo-inositol (1-18:0, 2-18:1) | endoplasmic reticulum membrane | 2.7.8.11 | COBRAProtein896 [PIS1] | 22345606
CDP-diacylglycerol synthase (1-18:1, 2-18:1), ER membrane | H+ + phosphatidate (1-18:1, 2-18:1) + CTP <-> diphosphate + CDP-diacylglycerol (1-18:1, 2-18:1) | endoplasmic reticulum membrane | 2.7.7.41 | COBRAProtein43 [CDS1] | 22345606
PI synthase (1-18:1, 2-18:1), ER membrane | CDP-diacylglycerol (1-18:1, 2-18:1) + myo-inositol -> H+ + CMP + 1-phosphatidyl-1D-myo-inositol (1-18:1, 2-18:1) | endoplasmic reticulum membrane | 2.7.8.11 | COBRAProtein896 [PIS1] | 22345606
CDP-diacylglycerol synthase (1-16:0, 2-16:1), mitochondrial membrane | phosphatidate (1-16:0, 2-16:1) + CTP + H+ <-> diphosphate + CDP-diacylglycerol (1-16:0, 2-16:1) | mitochondrial membrane | 2.7.7.41 | COBRAProtein43 [CDS1] | 22345606
CDP-diacylglycerol synthase (1-16:1, 2-16:1), mitochondrial membrane | CTP + H+ + phosphatidate (1-16:1, 2-16:1) <-> diphosphate + CDP-diacylglycerol (1-16:1, 2-16:1) | mitochondrial membrane | 2.7.7.41 | COBRAProtein43 [CDS1] | 22345606
CDP-diacylglycerol synthase (1-18:0, 2-16:1), mitochondrial membrane | CTP + H+ + phosphatidate (1-18:0, 2-16:1) <-> diphosphate + CDP-diacylglycerol (1-18:0, 2-16:1) | mitochondrial membrane | 2.7.7.41 | COBRAProtein43 [CDS1] | 22345606
CDP-diacylglycerol synthase (1-18:1, 2-16:1), mitochondrial membrane | CTP + H+ + phosphatidate (1-18:1, 2-16:1) <-> diphosphate + CDP-diacylglycerol (1-18:1, 2-16:1) | mitochondrial membrane | 2.7.7.41 | COBRAProtein43 [CDS1] | 22345606
CDP-diacylglycerol synthase (1-16:0, 2-18:1), mitochondrial membrane | CTP + H+ + phosphatidate (1-16:0, 2-18:1) <-> diphosphate + CDP-diacylglycerol (1-16:0, 2-18:1) | mitochondrial membrane | 2.7.7.41 | COBRAProtein43 [CDS1] | 22345606
CDP-diacylglycerol synthase (1-16:1, 2-18:1), mitochondrial membrane | CTP + H+ + phosphatidate (1-16:1, 2-18:1) <-> diphosphate + CDP-diacylglycerol (1-16:1, 2-18:1) | mitochondrial membrane | 2.7.7.41 | COBRAProtein43 [CDS1] | 22345606
phosphatidylinositol 4-kinase (1-16:0, 2-16:1), vacuolar membrane | 1-phosphatidyl-1D-myo-inositol (1-16:0, 2-16:1) + ATP -> H+ + ADP + 1-phosphatidyl-1D-myo-inositol 4-phosphate (1-16:0, 2-16:1) | vacuolar membrane | 2.7.1.67 | COBRAProtein470 [LSB6] | 22345606
phosphatidylinositol 4-kinase (1-16:1, 2-16:1), vacuolar membrane | ATP + 1-phosphatidyl-1D-myo-inositol (1-16:1, 2-16:1) -> H+ + ADP + 1-phosphatidyl-1D-myo-inositol 4-phosphate (1-16:1, 2-16:1) | vacuolar membrane | 2.7.1.67 | COBRAProtein470 [LSB6] | 22345606
phosphatidylinositol 4-kinase (1-18:0, 2-16:1), vacuolar membrane | ATP + 1-phosphatidyl-1D-myo-inositol (1-18:0, 2-16:1) -> H+ + ADP + 1-phosphatidyl-1D-myo-inositol 4-phosphate (1-18:0, 2-16:1) | vacuolar membrane | 2.7.1.67 | COBRAProtein470 [LSB6] | 22345606
phosphatidylinositol 4-kinase (1-18:1, 2-16:1), vacuolar membrane | ATP + 1-phosphatidyl-1D-myo-inositol (1-18:1, 2-16:1) -> H+ + ADP + 1-phosphatidyl-1D-myo-inositol 4-phosphate (1-18:1, 2-16:1) | vacuolar membrane | 2.7.1.67 | COBRAProtein470 [LSB6] | 22345606
phosphatidylinositol 4-kinase (1-16:0, 2-18:1), vacuolar membrane | ATP + 1-phosphatidyl-1D-myo-inositol (1-16:0, 2-18:1) -> H+ + ADP + 1-phosphatidyl-1D-myo-inositol 4-phosphate (1-16:0, 2-18:1) | vacuolar membrane | 2.7.1.67 | COBRAProtein470 [LSB6] | 22345606
phosphatidylinositol 4-kinase (1-16:1, 2-18:1), vacuolar membrane | ATP + 1-phosphatidyl-1D-myo-inositol (1-16:1, 2-18:1) -> H+ + ADP + 1-phosphatidyl-1D-myo-inositol 4-phosphate (1-16:1, 2-18:1) | vacuolar membrane | 2.7.1.67 | COBRAProtein470 [LSB6] | 22345606
phosphatidylinositol 4-kinase (1-18:0, 2-18:1), vacuolar membrane | ATP + 1-phosphatidyl-1D-myo-inositol (1-18:0, 2-18:1) -> H+ + ADP + 1-phosphatidyl-1D-myo-inositol 4-phosphate (1-18:0, 2-18:1) | vacuolar membrane | 2.7.1.67 | COBRAProtein470 [LSB6] | 22345606
phosphatidylinositol 4-kinase (1-18:1, 2-18:1), vacuolar membrane | ATP + 1-phosphatidyl-1D-myo-inositol (1-18:1, 2-18:1) -> H+ + ADP + 1-phosphatidyl-1D-myo-inositol 4-phosphate (1-18:1, 2-18:1) | vacuolar membrane | 2.7.1.67 | COBRAProtein470 [LSB6] | 22345606
phosphatidylinositol 4-kinase (1-16:0, 2-16:1), nucleus | ATP + 1-phosphatidyl-1D-myo-inositol (1-16:0, 2-16:1) -> ADP + H+ + 1-phosphatidyl-1D-myo-inositol 4-phosphate (1-16:0, 2-16:1) | nucleus | 2.7.1.67 | COBRAProtein739 [PIK1] | 22345606
PI 4-P 5-kinase (1-16:0, 2-16:1), nucleus | ATP + 1-phosphatidyl-1D-myo-inositol 4-phosphate (1-16:0, 2-16:1) -> ADP + H+ + 1-phosphatidyl-1D-myo-inositol 4,5-bisphosphate (1-16:0, 2-16:1) | nucleus | 2.7.1.68 | COBRAProtein183 [MSS4] | 22345606
PI 4,5-P2 phospholipase C (1-16:0, 2-16:1), nucleus | H2O + 1-phosphatidyl-1D-myo-inositol 4,5-bisphosphate (1-16:0, 2-16:1) -> 1D-myo-inositol 1,4,5-trisphosphate + H+ + diglyceride (1-16:0, 2-16:1) | nucleus | 3.1.4.11 | COBRAProtein877 [PLC1] | 17382260
inositol-1,4,5-triphosphate 6-kinase, nucleus | 1D-myo-inositol 1,4,5-trisphosphate + ATP + H+ -> 1D-myo-inositol 1,4,5,6-tetrakisphosphate + ADP | nucleus | 2.7.1.151 | COBRAProtein178 [ARG82] | 11956213
inositol-1,4,5,6- tetrakisphosphate 3-kinase, nucleus | 1D-myo-inositol 1,4,5,6-tetrakisphosphate + ATP + H+ -> ADP + myo-inositol 1,3,4,5,6-pentakisphosphate | nucleus | 2.7.1.151 | COBRAProtein178 [ARG82] | 11956213
inositol-1,3,4,5,6-pentakisphosphate 2-kinase | ATP + H+ + myo-inositol 1,3,4,5,6-pentakisphosphate -> ADP + myo-inositol hexakisphosphate | nucleus | 2.7.1.158 | COBRAProtein200 [IPK1] | 10960485
inositol-1,4,5-trisphosphate 3-kinase, nucleus | 1D-myo-inositol 1,4,5-trisphosphate + ATP + H+ -> 1D-myo-inositol 1,3,4,5-tetrakisphosphate + ADP | nucleus | 2.7.1.151 | COBRAProtein178 [ARG82] | 11956213
inositol-1,3,4,5-triphosphate 6-kinase, nucleus | 1D-myo-inositol 1,3,4,5-tetrakisphosphate + ATP + H+ -> ADP + myo-inositol 1,3,4,5,6-pentakisphosphate | nucleus | 2.7.1.151 | COBRAProtein178 [ARG82] | 11956213
phosphatidylinositol 4-kinase (1-16:1, 2-16:1), nucleus | ATP + 1-phosphatidyl-1D-myo-inositol (1-16:1, 2-16:1) -> ADP + H+ + 1-phosphatidyl-1D-myo-inositol 4-phosphate (1-16:1, 2-16:1) | nucleus | 2.7.1.67 | COBRAProtein739 [PIK1] | 22345606
PI 4-P 5-kinase (1-16:1, 2-16:1), nucleus | ATP + 1-phosphatidyl-1D-myo-inositol 4-phosphate (1-16:1, 2-16:1) -> ADP + H+ + 1-phosphatidyl-1D-myo-inositol 4,5-bisphosphate (1-16:1, 2-16:1) | nucleus | 2.7.1.68 | COBRAProtein183 [MSS4] | 22345606
PI 4,5-P2 phospholipase C (1-16:1, 2-16:1), nucleus | H2O + 1-phosphatidyl-1D-myo-inositol 4,5-bisphosphate (1-16:1, 2-16:1) -> 1D-myo-inositol 1,4,5-trisphosphate + H+ + diglyceride (1-16:1, 2-16:1) | nucleus | 3.1.4.11 | COBRAProtein877 [PLC1] | 17382260
phosphatidylinositol 4-kinase (1-18:0, 2-16:1), nucleus | ATP + 1-phosphatidyl-1D-myo-inositol (1-18:0, 2-16:1) -> ADP + H+ + 1-phosphatidyl-1D-myo-inositol 4-phosphate (1-18:0, 2-16:1) | nucleus | 2.7.1.67 | COBRAProtein739 [PIK1] | 22345606
PI 4-P 5-kinase (1-18:0, 2-16:1), nucleus | ATP + 1-phosphatidyl-1D-myo-inositol 4-phosphate (1-18:0, 2-16:1) -> ADP + H+ + 1-phosphatidyl-1D-myo-inositol 4,5-bisphosphate (1-18:0, 2-16:1) | nucleus | 2.7.1.68 | COBRAProtein183 [MSS4] | 22345606
PI 4,5-P2 phospholipase C (1-18:0, 2-16:1), nucleus | H2O + 1-phosphatidyl-1D-myo-inositol 4,5-bisphosphate (1-18:0, 2-16:1) -> 1D-myo-inositol 1,4,5-trisphosphate + H+ + diglyceride (1-18:0, 2-16:1) | nucleus | 3.1.4.11 | COBRAProtein877 [PLC1] | 17382260
phosphatidylinositol 4-kinase (1-18:1, 2-16:1), nucleus | ATP + 1-phosphatidyl-1D-myo-inositol (1-18:1, 2-16:1) -> ADP + H+ + 1-phosphatidyl-1D-myo-inositol 4-phosphate (1-18:1, 2-16:1) | nucleus | 2.7.1.67 | COBRAProtein739 [PIK1] | 22345606
PI 4-P 5-kinase (1-18:1, 2-16:1), nucleus | ATP + 1-phosphatidyl-1D-myo-inositol 4-phosphate (1-18:1, 2-16:1) -> ADP + H+ + 1-phosphatidyl-1D-myo-inositol 4,5-bisphosphate (1-18:1, 2-16:1) | nucleus | 2.7.1.68 | COBRAProtein183 [MSS4] | 22345606
PI 4,5-P2 phospholipase C (1-18:1, 2-16:1), nucleus | H2O + 1-phosphatidyl-1D-myo-inositol 4,5-bisphosphate (1-18:1, 2-16:1) -> 1D-myo-inositol 1,4,5-trisphosphate + H+ + diglyceride (1-18:1, 2-16:1) | nucleus | 3.1.4.11 | COBRAProtein877 [PLC1] | 17382260
phosphatidylinositol 4-kinase (1-16:0, 2-18:1), nucleus | ATP + 1-phosphatidyl-1D-myo-inositol (1-16:0, 2-18:1) -> ADP + H+ + 1-phosphatidyl-1D-myo-inositol 4-phosphate (1-16:0, 2-18:1) | nucleus | 2.7.1.67 | COBRAProtein739 [PIK1] | 22345606
PI 4-P 5-kinase (1-16:0, 2-18:1), nucleus | ATP + 1-phosphatidyl-1D-myo-inositol 4-phosphate (1-16:0, 2-18:1) -> ADP + H+ + 1-phosphatidyl-1D-myo-inositol 4,5-bisphosphate (1-16:0, 2-18:1) | nucleus | 2.7.1.68 | COBRAProtein183 [MSS4] | 22345606
PI 4,5-P2 phospholipase C (1-16:0, 2-18:1), nucleus | H2O + 1-phosphatidyl-1D-myo-inositol 4,5-bisphosphate (1-16:0, 2-18:1) -> 1D-myo-inositol 1,4,5-trisphosphate + H+ + diglyceride (1-16:0, 2-18:1) | nucleus | 3.1.4.11 | COBRAProtein877 [PLC1] | 17382260
phosphatidylinositol 4-kinase (1-16:1, 2-18:1), nucleus | ATP + 1-phosphatidyl-1D-myo-inositol (1-16:1, 2-18:1) -> ADP + H+ + 1-phosphatidyl-1D-myo-inositol 4-phosphate (1-16:1, 2-18:1) | nucleus | 2.7.1.67 | COBRAProtein739 [PIK1] | 22345606
PI 4-P 5-kinase (1-16:1, 2-18:1), nucleus | ATP + 1-phosphatidyl-1D-myo-inositol 4-phosphate (1-16:1, 2-18:1) -> ADP + H+ + 1-phosphatidyl-1D-myo-inositol 4,5-bisphosphate (1-16:1, 2-18:1) | nucleus | 2.7.1.68 | COBRAProtein183 [MSS4] | 22345606
PI 4,5-P2 phospholipase C (1-16:1, 2-18:1), nucleus | H2O + 1-phosphatidyl-1D-myo-inositol 4,5-bisphosphate (1-16:1, 2-18:1) -> 1D-myo-inositol 1,4,5-trisphosphate + H+ + diglyceride (1-16:1, 2-18:1) | nucleus | 3.1.4.11 | COBRAProtein877 [PLC1] | 17382260
phosphatidylinositol 4-kinase (1-18:0, 2-18:1), nucleus | ATP + 1-phosphatidyl-1D-myo-inositol (1-18:0, 2-18:1) -> ADP + H+ + 1-phosphatidyl-1D-myo-inositol 4-phosphate (1-18:0, 2-18:1) | nucleus | 2.7.1.67 | COBRAProtein739 [PIK1] | 22345606
PI 4-P 5-kinase (1-18:0, 2-18:1), nucleus | ATP + 1-phosphatidyl-1D-myo-inositol 4-phosphate (1-18:0, 2-18:1) -> ADP + H+ + 1-phosphatidyl-1D-myo-inositol 4,5-bisphosphate (1-18:0, 2-18:1) | nucleus | 2.7.1.68 | COBRAProtein183 [MSS4] | 22345606
PI 4,5-P2 phospholipase C (1-18:0, 2-18:1), nucleus | H2O + 1-phosphatidyl-1D-myo-inositol 4,5-bisphosphate (1-18:0, 2-18:1) -> 1D-myo-inositol 1,4,5-trisphosphate + H+ + diglyceride (1-18:0, 2-18:1) | nucleus | 3.1.4.11 | COBRAProtein877 [PLC1] | 17382260
phosphatidylinositol 4-kinase (1-18:1, 2-18:1), nucleus | ATP + 1-phosphatidyl-1D-myo-inositol (1-18:1, 2-18:1) -> ADP + H+ + 1-phosphatidyl-1D-myo-inositol 4-phosphate (1-18:1, 2-18:1) | nucleus | 2.7.1.67 | COBRAProtein739 [PIK1] | 22345606
PI 4-P 5-kinase (1-18:1, 2-18:1), nucleus | ATP + 1-phosphatidyl-1D-myo-inositol 4-phosphate (1-18:1, 2-18:1) -> ADP + H+ + 1-phosphatidyl-1D-myo-inositol 4,5-bisphosphate (1-18:1, 2-18:1) | nucleus | 2.7.1.68 | COBRAProtein183 [MSS4] | 22345606
PI 4,5-P2 phospholipase C (1-18:1, 2-18:1), nucleus | H2O + 1-phosphatidyl-1D-myo-inositol 4,5-bisphosphate (1-18:1, 2-18:1) -> 1D-myo-inositol 1,4,5-trisphosphate + H+ + diglyceride (1-18:1, 2-18:1) | nucleus | 3.1.4.11 | COBRAProtein877 [PLC1] | 17382260
phosphatidylinositol 3-kinase (1-16:0, 2-16:1), vacuolar membrane | 1-phosphatidyl-1D-myo-inositol (1-16:0, 2-16:1) + ATP -> H+ + ADP + 1-phosphatidyl-1D-myo-inositol 3-phosphate (1-16:0, 2-16:1) | vacuolar membrane | 2.7.1.137, 2.7.11.1 | COBRAProtein58 [VPS15] and COBRAProtein618 [VPS34] | 22345606
PI 3-P 5-kinase (1-16:0, 2-16:1), vacuolar membrane | ATP + 1-phosphatidyl-1D-myo-inositol 3-phosphate (1-16:0, 2-16:1) -> H+ + ADP + 1-phosphatidyl-1D-myo-inositol 3,5-bisphosphate (1-16:0, 2-16:1) | vacuolar membrane | 2.7.1.150 | COBRAProtein297 [FAB1] | 22345606
phosphatidylinositol 3-kinase (1-16:1, 2-16:1), vacuolar membrane | ATP + 1-phosphatidyl-1D-myo-inositol (1-16:1, 2-16:1) -> H+ + ADP + 1-phosphatidyl-1D-myo-inositol 3-phosphate (1-16:1, 2-16:1) | vacuolar membrane | 2.7.1.137, 2.7.11.1 | COBRAProtein58 [VPS15] and COBRAProtein618 [VPS34] | 22345606
PI 3-P 5-kinase (1-16:1, 2-16:1), vacuolar membrane | ATP + 1-phosphatidyl-1D-myo-inositol 3-phosphate (1-16:1, 2-16:1) -> H+ + ADP + 1-phosphatidyl-1D-myo-inositol 3,5-bisphosphate (1-16:1, 2-16:1) | vacuolar membrane | 2.7.1.150 | COBRAProtein297 [FAB1] | 22345606
phosphatidylinositol 3-kinase (1-18:0, 2-16:1), vacuolar membrane | ATP + 1-phosphatidyl-1D-myo-inositol (1-18:0, 2-16:1) -> H+ + ADP + 1-phosphatidyl-1D-myo-inositol 3-phosphate (1-18:0, 2-16:1) | vacuolar membrane | 2.7.1.137, 2.7.11.1 | COBRAProtein58 [VPS15] and COBRAProtein618 [VPS34] | 22345606
PI 3-P 5-kinase (1-18:0, 2-16:1), vacuolar membrane | ATP + 1-phosphatidyl-1D-myo-inositol 3-phosphate (1-18:0, 2-16:1) -> H+ + ADP + 1-phosphatidyl-1D-myo-inositol 3,5-bisphosphate (1-18:0, 2-16:1) | vacuolar membrane | 2.7.1.150 | COBRAProtein297 [FAB1] | 22345606
phosphatidylinositol 3-kinase (1-18:1, 2-16:1), vacuolar membrane | ATP + 1-phosphatidyl-1D-myo-inositol (1-18:1, 2-16:1) -> H+ + ADP + 1-phosphatidyl-1D-myo-inositol 3-phosphate (1-18:1, 2-16:1) | vacuolar membrane | 2.7.1.137, 2.7.11.1 | COBRAProtein58 [VPS15] and COBRAProtein618 [VPS34] | 22345606
PI 3-P 5-kinase (1-18:1, 2-16:1), vacuolar membrane | ATP + 1-phosphatidyl-1D-myo-inositol 3-phosphate (1-18:1, 2-16:1) -> H+ + ADP + 1-phosphatidyl-1D-myo-inositol 3,5-bisphosphate (1-18:1, 2-16:1) | vacuolar membrane | 2.7.1.150 | COBRAProtein297 [FAB1] | 22345606
phosphatidylinositol 3-kinase (1-16:0, 2-18:1), vacuolar membrane | ATP + 1-phosphatidyl-1D-myo-inositol (1-16:0, 2-18:1) -> H+ + ADP + 1-phosphatidyl-1D-myo-inositol 3-phosphate (1-16:0, 2-18:1) | vacuolar membrane | 2.7.1.137, 2.7.11.1 | COBRAProtein58 [VPS15] and COBRAProtein618 [VPS34] | 22345606
PI 3-P 5-kinase (1-16:0, 2-18:1), vacuolar membrane | ATP + 1-phosphatidyl-1D-myo-inositol 3-phosphate (1-16:0, 2-18:1) -> H+ + ADP + 1-phosphatidyl-1D-myo-inositol 3,5-bisphosphate (1-16:0, 2-18:1) | vacuolar membrane | 2.7.1.150 | COBRAProtein297 [FAB1] | 22345606
phosphatidylinositol 3-kinase (1-16:1, 2-18:1), vacuolar membrane | ATP + 1-phosphatidyl-1D-myo-inositol (1-16:1, 2-18:1) -> H+ + ADP + 1-phosphatidyl-1D-myo-inositol 3-phosphate (1-16:1, 2-18:1) | vacuolar membrane | 2.7.1.137, 2.7.11.1 | COBRAProtein58 [VPS15] and COBRAProtein618 [VPS34] | 22345606
PI 3-P 5-kinase (1-16:1, 2-18:1), vacuolar membrane | ATP + 1-phosphatidyl-1D-myo-inositol 3-phosphate (1-16:1, 2-18:1) -> H+ + ADP + 1-phosphatidyl-1D-myo-inositol 3,5-bisphosphate (1-16:1, 2-18:1) | vacuolar membrane | 2.7.1.150 | COBRAProtein297 [FAB1] | 22345606
phosphatidylinositol 3-kinase (1-18:0, 2-18:1), vacuolar membrane | ATP + 1-phosphatidyl-1D-myo-inositol (1-18:0, 2-18:1) -> H+ + ADP + 1-phosphatidyl-1D-myo-inositol 3-phosphate (1-18:0, 2-18:1) | vacuolar membrane | 2.7.1.137, 2.7.11.1 | COBRAProtein58 [VPS15] and COBRAProtein618 [VPS34] | 22345606
PI 3-P 5-kinase (1-18:0, 2-18:1), vacuolar membrane | ATP + 1-phosphatidyl-1D-myo-inositol 3-phosphate (1-18:0, 2-18:1) -> H+ + ADP + 1-phosphatidyl-1D-myo-inositol 3,5-bisphosphate (1-18:0, 2-18:1) | vacuolar membrane | 2.7.1.150 | COBRAProtein297 [FAB1] | 22345606
phosphatidylinositol 3-kinase (1-18:1, 2-18:1), vacuolar membrane | ATP + 1-phosphatidyl-1D-myo-inositol (1-18:1, 2-18:1) -> H+ + ADP + 1-phosphatidyl-1D-myo-inositol 3-phosphate (1-18:1, 2-18:1) | vacuolar membrane | 2.7.1.137, 2.7.11.1 | COBRAProtein58 [VPS15] and COBRAProtein618 [VPS34] | 22345606
PI 3-P 5-kinase (1-18:1, 2-18:1), vacuolar membrane | ATP + 1-phosphatidyl-1D-myo-inositol 3-phosphate (1-18:1, 2-18:1) -> H+ + ADP + 1-phosphatidyl-1D-myo-inositol 3,5-bisphosphate (1-18:1, 2-18:1) | vacuolar membrane | 2.7.1.150 | COBRAProtein297 [FAB1] | 22345606
PI 4,5-P2 phospholipase C (1-16:0, 2-16:1), cytoplasm | H2O + 1-phosphatidyl-1D-myo-inositol 4,5-bisphosphate (1-16:0, 2-16:1) -> H+ + diglyceride (1-16:0, 2-16:1) + 1D-myo-inositol 1,4,5-trisphosphate | cytoplasm | 3.1.4.11 | COBRAProtein877 [PLC1] | 17382260
PI 4,5-P2 phospholipase C (1-16:1, 2-16:1), cytoplasm | H2O + 1-phosphatidyl-1D-myo-inositol 4,5-bisphosphate (1-16:1, 2-16:1) -> H+ + 1D-myo-inositol 1,4,5-trisphosphate + diglyceride (1-16:1, 2-16:1) | cytoplasm | 3.1.4.11 | COBRAProtein877 [PLC1] | 17382260
PI 4,5-P2 phospholipase C (1-18:0, 2-16:1), cytoplasm | H2O + 1-phosphatidyl-1D-myo-inositol 4,5-bisphosphate (1-18:0, 2-16:1) -> H+ + 1D-myo-inositol 1,4,5-trisphosphate + diglyceride (1-18:0, 2-16:1) | cytoplasm | 3.1.4.11 | COBRAProtein877 [PLC1] | 17382260
PI 4,5-P2 phospholipase C (1-18:1, 2-16:1), cytoplasm | H2O + 1-phosphatidyl-1D-myo-inositol 4,5-bisphosphate (1-18:1, 2-16:1) -> H+ + 1D-myo-inositol 1,4,5-trisphosphate + diglyceride (1-18:1, 2-16:1) | cytoplasm | 3.1.4.11 | COBRAProtein877 [PLC1] | 17382260
PI 4,5-P2 phospholipase C (1-16:0, 2-18:1), cytoplasm | H2O + 1-phosphatidyl-1D-myo-inositol 4,5-bisphosphate (1-16:0, 2-18:1) -> H+ + 1D-myo-inositol 1,4,5-trisphosphate + diglyceride (1-16:0, 2-18:1) | cytoplasm | 3.1.4.11 | COBRAProtein877 [PLC1] | 17382260
PI 4,5-P2 phospholipase C (1-16:1, 2-18:1), cytoplasm | H2O + 1-phosphatidyl-1D-myo-inositol 4,5-bisphosphate (1-16:1, 2-18:1) -> H+ + 1D-myo-inositol 1,4,5-trisphosphate + diglyceride (1-16:1, 2-18:1) | cytoplasm | 3.1.4.11 | COBRAProtein877 [PLC1] | 17382260
PI 4,5-P2 phospholipase C (1-18:0, 2-18:1), cytoplasm | H2O + 1-phosphatidyl-1D-myo-inositol 4,5-bisphosphate (1-18:0, 2-18:1) -> H+ + 1D-myo-inositol 1,4,5-trisphosphate + diglyceride (1-18:0, 2-18:1) | cytoplasm | 3.1.4.11 | COBRAProtein877 [PLC1] | 17382260
PI 4,5-P2 phospholipase C (1-18:1, 2-18:1), cytoplasm | H2O + 1-phosphatidyl-1D-myo-inositol 4,5-bisphosphate (1-18:1, 2-18:1) -> H+ + 1D-myo-inositol 1,4,5-trisphosphate + diglyceride (1-18:1, 2-18:1) | cytoplasm | 3.1.4.11 | COBRAProtein877 [PLC1] | 17382260
PI 3-P phosphatase (1-16:0, 2-16:1), ER membrane | H2O + 1-phosphatidyl-1D-myo-inositol 3-phosphate (1-16:0, 2-16:1) -> phosphate + 1-phosphatidyl-1D-myo-inositol (1-16:0, 2-16:1) | endoplasmic reticulum membrane | 3.1.3.- | COBRAProtein554 [SAC1] | 22345606
PI 3-P phosphatase (1-16:1, 2-16:1), ER membrane | H2O + 1-phosphatidyl-1D-myo-inositol 3-phosphate (1-16:1, 2-16:1) -> phosphate + 1-phosphatidyl-1D-myo-inositol (1-16:1, 2-16:1) | endoplasmic reticulum membrane | 3.1.3.- | COBRAProtein554 [SAC1] | 22345606
PI 3-P phosphatase (1-18:0, 2-16:1), ER membrane | H2O + 1-phosphatidyl-1D-myo-inositol 3-phosphate (1-18:0, 2-16:1) -> phosphate + 1-phosphatidyl-1D-myo-inositol (1-18:0, 2-16:1) | endoplasmic reticulum membrane | 3.1.3.- | COBRAProtein554 [SAC1] | 22345606
PI 3-P phosphatase (1-18:1, 2-16:1), ER membrane | H2O + 1-phosphatidyl-1D-myo-inositol 3-phosphate (1-18:1, 2-16:1) -> phosphate + 1-phosphatidyl-1D-myo-inositol (1-18:1, 2-16:1) | endoplasmic reticulum membrane | 3.1.3.- | COBRAProtein554 [SAC1] | 22345606
PI 3-P phosphatase (1-16:0, 2-18:1), ER membrane | H2O + 1-phosphatidyl-1D-myo-inositol 3-phosphate (1-16:0, 2-18:1) -> phosphate + 1-phosphatidyl-1D-myo-inositol (1-16:0, 2-18:1) | endoplasmic reticulum membrane | 3.1.3.- | COBRAProtein554 [SAC1] | 22345606
PI 3-P phosphatase (1-16:1, 2-18:1), ER membrane | H2O + 1-phosphatidyl-1D-myo-inositol 3-phosphate (1-16:1, 2-18:1) -> phosphate + 1-phosphatidyl-1D-myo-inositol (1-16:1, 2-18:1) | endoplasmic reticulum membrane | 3.1.3.- | COBRAProtein554 [SAC1] | 22345606
PI 3-P phosphatase (1-18:0, 2-18:1), ER membrane | H2O + 1-phosphatidyl-1D-myo-inositol 3-phosphate (1-18:0, 2-18:1) -> phosphate + 1-phosphatidyl-1D-myo-inositol (1-18:0, 2-18:1) | endoplasmic reticulum membrane | 3.1.3.- | COBRAProtein554 [SAC1] | 22345606
PI 3-P phosphatase (1-18:1, 2-18:1), ER membrane | H2O + 1-phosphatidyl-1D-myo-inositol 3-phosphate (1-18:1, 2-18:1) -> phosphate + 1-phosphatidyl-1D-myo-inositol (1-18:1, 2-18:1) | endoplasmic reticulum membrane | 3.1.3.- | COBRAProtein554 [SAC1] | 22345606
PI 3-P phosphatase (1-16:0, 2-16:1), Golgi membrane | H2O + 1-phosphatidyl-1D-myo-inositol 3-phosphate (1-16:0, 2-16:1) -> phosphate + 1-phosphatidyl-1D-myo-inositol (1-16:0, 2-16:1) | Golgi membrane | 3.1.3.- | COBRAProtein554 [SAC1] | 22345606
phosphatidylinositol 4-kinase (1-16:0, 2-16:1), Golgi membrane | 1-phosphatidyl-1D-myo-inositol (1-16:0, 2-16:1) + ATP -> H+ + ADP + 1-phosphatidyl-1D-myo-inositol 4-phosphate (1-16:0, 2-16:1) | Golgi membrane | 2.7.1.67 | COBRAProtein211 [FRQ1] and COBRAProtein739 [PIK1] | 22345606
PI 4-P phosphatase (1-16:0, 2-16:1), Golgi membrane | H2O + 1-phosphatidyl-1D-myo-inositol 4-phosphate (1-16:0, 2-16:1) -> phosphate + 1-phosphatidyl-1D-myo-inositol (1-16:0, 2-16:1) | Golgi membrane | 3.1.3.- | COBRAProtein554 [SAC1] | 22345606
PI 3-P phosphatase (1-16:1, 2-16:1), Golgi membrane | H2O + 1-phosphatidyl-1D-myo-inositol 3-phosphate (1-16:1, 2-16:1) -> phosphate + 1-phosphatidyl-1D-myo-inositol (1-16:1, 2-16:1) | Golgi membrane | 3.1.3.- | COBRAProtein554 [SAC1] | 22345606
phosphatidylinositol 4-kinase (1-16:1, 2-16:1), Golgi membrane | ATP + 1-phosphatidyl-1D-myo-inositol (1-16:1, 2-16:1) -> H+ + ADP + 1-phosphatidyl-1D-myo-inositol 4-phosphate (1-16:1, 2-16:1) | Golgi membrane | 2.7.1.67 | COBRAProtein211 [FRQ1] and COBRAProtein739 [PIK1] | 22345606
PI 4-P phosphatase (1-16:1, 2-16:1), Golgi membrane | H2O + 1-phosphatidyl-1D-myo-inositol 4-phosphate (1-16:1, 2-16:1) -> phosphate + 1-phosphatidyl-1D-myo-inositol (1-16:1, 2-16:1) | Golgi membrane | 3.1.3.- | COBRAProtein554 [SAC1] | 22345606
PI 3-P phosphatase (1-18:0, 2-16:1), Golgi membrane | H2O + 1-phosphatidyl-1D-myo-inositol 3-phosphate (1-18:0, 2-16:1) -> phosphate + 1-phosphatidyl-1D-myo-inositol (1-18:0, 2-16:1) | Golgi membrane | 3.1.3.- | COBRAProtein554 [SAC1] | 22345606
phosphatidylinositol 4-kinase (1-18:0, 2-16:1), Golgi membrane | ATP + 1-phosphatidyl-1D-myo-inositol (1-18:0, 2-16:1) -> H+ + ADP + 1-phosphatidyl-1D-myo-inositol 4-phosphate (1-18:0, 2-16:1) | Golgi membrane | 2.7.1.67 | COBRAProtein211 [FRQ1] and COBRAProtein739 [PIK1] | 22345606
PI 4-P phosphatase (1-18:0, 2-16:1), Golgi membrane | H2O + 1-phosphatidyl-1D-myo-inositol 4-phosphate (1-18:0, 2-16:1) -> phosphate + 1-phosphatidyl-1D-myo-inositol (1-18:0, 2-16:1) | Golgi membrane | 3.1.3.- | COBRAProtein554 [SAC1] | 22345606
PI 3-P phosphatase (1-18:1, 2-16:1), Golgi membrane | H2O + 1-phosphatidyl-1D-myo-inositol 3-phosphate (1-18:1, 2-16:1) -> phosphate + 1-phosphatidyl-1D-myo-inositol (1-18:1, 2-16:1) | Golgi membrane | 3.1.3.- | COBRAProtein554 [SAC1] | 22345606
phosphatidylinositol 4-kinase (1-18:1, 2-16:1), Golgi membrane | ATP + 1-phosphatidyl-1D-myo-inositol (1-18:1, 2-16:1) -> H+ + ADP + 1-phosphatidyl-1D-myo-inositol 4-phosphate (1-18:1, 2-16:1) | Golgi membrane | 2.7.1.67 | COBRAProtein211 [FRQ1] and COBRAProtein739 [PIK1] | 22345606
PI 4-P phosphatase (1-18:1, 2-16:1), Golgi membrane | H2O + 1-phosphatidyl-1D-myo-inositol 4-phosphate (1-18:1, 2-16:1) -> phosphate + 1-phosphatidyl-1D-myo-inositol (1-18:1, 2-16:1) | Golgi membrane | 3.1.3.- | COBRAProtein554 [SAC1] | 22345606
PI 3-P phosphatase (1-16:0, 2-18:1), Golgi membrane | H2O + 1-phosphatidyl-1D-myo-inositol 3-phosphate (1-16:0, 2-18:1) -> phosphate + 1-phosphatidyl-1D-myo-inositol (1-16:0, 2-18:1) | Golgi membrane | 3.1.3.- | COBRAProtein554 [SAC1] | 22345606
phosphatidylinositol 4-kinase (1-16:0, 2-18:1), Golgi membrane | ATP + 1-phosphatidyl-1D-myo-inositol (1-16:0, 2-18:1) -> H+ + ADP + 1-phosphatidyl-1D-myo-inositol 4-phosphate (1-16:0, 2-18:1) | Golgi membrane | 2.7.1.67 | COBRAProtein211 [FRQ1] and COBRAProtein739 [PIK1] | 22345606
PI 4-P phosphatase (1-16:0, 2-18:1), Golgi membrane | H2O + 1-phosphatidyl-1D-myo-inositol 4-phosphate (1-16:0, 2-18:1) -> phosphate + 1-phosphatidyl-1D-myo-inositol (1-16:0, 2-18:1) | Golgi membrane | 3.1.3.- | COBRAProtein554 [SAC1] | 22345606
PI 3-P phosphatase (1-16:1, 2-18:1), Golgi membrane | H2O + 1-phosphatidyl-1D-myo-inositol 3-phosphate (1-16:1, 2-18:1) -> phosphate + 1-phosphatidyl-1D-myo-inositol (1-16:1, 2-18:1) | Golgi membrane | 3.1.3.- | COBRAProtein554 [SAC1] | 22345606
phosphatidylinositol 4-kinase (1-16:1, 2-18:1), Golgi membrane | ATP + 1-phosphatidyl-1D-myo-inositol (1-16:1, 2-18:1) -> H+ + ADP + 1-phosphatidyl-1D-myo-inositol 4-phosphate (1-16:1, 2-18:1) | Golgi membrane | 2.7.1.67 | COBRAProtein211 [FRQ1] and COBRAProtein739 [PIK1] | 22345606
PI 4-P phosphatase (1-16:1, 2-18:1), Golgi membrane | H2O + 1-phosphatidyl-1D-myo-inositol 4-phosphate (1-16:1, 2-18:1) -> phosphate + 1-phosphatidyl-1D-myo-inositol (1-16:1, 2-18:1) | Golgi membrane | 3.1.3.- | COBRAProtein554 [SAC1] | 22345606
PI 3-P phosphatase (1-18:0, 2-18:1), Golgi membrane | H2O + 1-phosphatidyl-1D-myo-inositol 3-phosphate (1-18:0, 2-18:1) -> phosphate + 1-phosphatidyl-1D-myo-inositol (1-18:0, 2-18:1) | Golgi membrane | 3.1.3.- | COBRAProtein554 [SAC1] | 22345606
phosphatidylinositol 4-kinase (1-18:0, 2-18:1), Golgi membrane | ATP + 1-phosphatidyl-1D-myo-inositol (1-18:0, 2-18:1) -> H+ + ADP + 1-phosphatidyl-1D-myo-inositol 4-phosphate (1-18:0, 2-18:1) | Golgi membrane | 2.7.1.67 | COBRAProtein211 [FRQ1] and COBRAProtein739 [PIK1] | 22345606